A KEGG organism pathway
Organism: Sphingobium sp. RAC03 (Prokaryotes > Bacteria > Alphaproteobacteria > Sphingobium)
Projected from a reference pathway through KEGG orthologs, so not all of it need apply to this organism.

Reaction sequence 1
1. Acetyl-[acyl-carrier protein] + Malonyl-[acyl-carrier protein] => Acetoacetyl-[acp]. Acetyl-[acyl-carrier protein] + Malonyl-[acyl-carrier protein] <=> Acetoacetyl-[acp] + CO2 + Acyl-carrier protein (R04355, EC 2.3.1.179). Catalysed by 3-oxoacyl-[acyl-carrier-protein] synthase II: fabF (BSY17_2753).
2. Acetoacetyl-[acp] => (3R)-3-Hydroxybutanoyl-[acyl-carrier protein]. (3R)-3-Hydroxybutanoyl-[acyl-carrier protein] + NADP+ <=> Acetoacetyl-[acp] + NADPH + H+ (R04533, EC 1.1.1.100). Catalysed by 3-oxoacyl-[acyl-carrier protein] reductase: BSY17_2025, fabG (BSY17_2731), BSY17_3906.
3. (3R)-3-Hydroxybutanoyl-[acyl-carrier protein] => But-2-enoyl-[acyl-carrier protein]. (3R)-3-Hydroxybutanoyl-[acyl-carrier protein] <=> But-2-enoyl-[acyl-carrier protein] + H2O (R04428, EC 4.2.1.59). Catalysed by 3-hydroxyacyl-[acyl-carrier-protein] dehydratase: fabZ (BSY17_2434).
4. But-2-enoyl-[acyl-carrier protein] => Butyryl-[acp]. Butyryl-[acp] + NAD+ <=> But-2-enoyl-[acyl-carrier protein] + NADH + H+ (R04429, EC 1.3.1.9). Catalysed by enoyl-[acyl-carrier protein] reductase I: BSY17_1775; enoyl-[acyl-carrier protein] reductase II: BSY17_741. Alternatively: Butyryl-[acp] + NADP+ <=> But-2-enoyl-[acyl-carrier protein] + NADPH + H+ (R04430, EC 1.3.1.10). Catalysed by enoyl-[acyl-carrier protein] reductase I: BSY17_1775.
5. Butyryl-[acp] + Malonyl-[acyl-carrier protein] => 3-Oxohexanoyl-[acp]. Butyryl-[acp] + Malonyl-[acyl-carrier protein] <=> 3-Oxohexanoyl-[acp] + CO2 + Acyl-carrier protein (R04952, EC 2.3.1.179). Catalysed by 3-oxoacyl-[acyl-carrier-protein] synthase II: fabF.
6. 3-Oxohexanoyl-[acp] => (3R)-3-Hydroxyhexanoyl-[acyl-carrier protein]. (3R)-3-Hydroxyhexanoyl-[acyl-carrier protein] + NADP+ <=> 3-Oxohexanoyl-[acp] + NADPH + H+ (R04953, EC 1.1.1.100). Catalysed by 3-oxoacyl-[acyl-carrier protein] reductase: BSY17_2025, fabG, BSY17_3906.
7. (3R)-3-Hydroxyhexanoyl-[acyl-carrier protein] => trans-Hex-2-enoyl-[acp]. (3R)-3-Hydroxyhexanoyl-[acyl-carrier protein] <=> trans-Hex-2-enoyl-[acp] + H2O (R04954, EC 4.2.1.59). Catalysed by 3-hydroxyacyl-[acyl-carrier-protein] dehydratase: fabZ.
8. trans-Hex-2-enoyl-[acp] => Hexanoyl-[acp]. Hexanoyl-[acp] + NAD+ <=> trans-Hex-2-enoyl-[acp] + NADH + H+ (R04955, EC 1.3.1.9). Catalysed by enoyl-[acyl-carrier protein] reductase I: BSY17_1775; enoyl-[acyl-carrier protein] reductase II: BSY17_741. Alternatively: Hexanoyl-[acp] + NADP+ <=> trans-Hex-2-enoyl-[acp] + NADPH + H+ (R04956, EC 1.3.1.10). Catalysed by enoyl-[acyl-carrier protein] reductase I: BSY17_1775.
9. Hexanoyl-[acp] + Malonyl-[acyl-carrier protein] => 3-Oxooctanoyl-[acp]. Hexanoyl-[acp] + Malonyl-[acyl-carrier protein] <=> 3-Oxooctanoyl-[acp] + CO2 + Acyl-carrier protein (R04957, EC 2.3.1.179). Catalysed by 3-oxoacyl-[acyl-carrier-protein] synthase II: fabF.
10. 3-Oxooctanoyl-[acp] => (3R)-3-Hydroxyoctanoyl-[acyl-carrier protein]. (3R)-3-Hydroxyoctanoyl-[acyl-carrier protein] + NADP+ <=> 3-Oxooctanoyl-[acp] + NADPH + H+ (R04536, EC 1.1.1.100). Catalysed by 3-oxoacyl-[acyl-carrier protein] reductase: BSY17_2025, fabG, BSY17_3906.
11. (3R)-3-Hydroxyoctanoyl-[acyl-carrier protein] => trans-Oct-2-enoyl-[acp]. (3R)-3-Hydroxyoctanoyl-[acyl-carrier protein] <=> trans-Oct-2-enoyl-[acp] + H2O (R04537, EC 4.2.1.59). Catalysed by 3-hydroxyacyl-[acyl-carrier-protein] dehydratase: fabZ.
12. trans-Oct-2-enoyl-[acp] => Octanoyl-[acp]. Octanoyl-[acp] + NAD+ <=> trans-Oct-2-enoyl-[acp] + NADH + H+ (R04958, EC 1.3.1.9). Catalysed by enoyl-[acyl-carrier protein] reductase I: BSY17_1775; enoyl-[acyl-carrier protein] reductase II: BSY17_741. Alternatively: Octanoyl-[acp] + NADP+ <=> trans-Oct-2-enoyl-[acp] + NADPH + H+ (R04959, EC 1.3.1.10). Catalysed by enoyl-[acyl-carrier protein] reductase I: BSY17_1775.
13. Octanoyl-[acp] + Malonyl-[acyl-carrier protein] => 3-Oxodecanoyl-[acp]. Octanoyl-[acp] + Malonyl-[acyl-carrier protein] <=> 3-Oxodecanoyl-[acp] + CO2 + Acyl-carrier protein (R04960, EC 2.3.1.179). Catalysed by 3-oxoacyl-[acyl-carrier-protein] synthase II: fabF.
14. 3-Oxodecanoyl-[acp] => (3R)-3-Hydroxydecanoyl-[acyl-carrier protein]. (3R)-3-Hydroxydecanoyl-[acyl-carrier protein] + NADP+ <=> 3-Oxodecanoyl-[acp] + NADPH (R04534, EC 1.1.1.100). Catalysed by 3-oxoacyl-[acyl-carrier protein] reductase: BSY17_2025, fabG, BSY17_3906.
15. (3R)-3-Hydroxydecanoyl-[acyl-carrier protein] => trans-Dec-2-enoyl-[acp]. (3R)-3-Hydroxydecanoyl-[acyl-carrier protein] <=> trans-Dec-2-enoyl-[acp] + H2O (R04535, EC 4.2.1.59). Catalysed by 3-hydroxyacyl-[acyl-carrier-protein] dehydratase: fabZ.
16. trans-Dec-2-enoyl-[acp] => Decanoyl-[acp]. Decanoyl-[acp] + NAD+ <=> trans-Dec-2-enoyl-[acp] + NADH + H+ (R04961, EC 1.3.1.9). Catalysed by enoyl-[acyl-carrier protein] reductase I: BSY17_1775; enoyl-[acyl-carrier protein] reductase II: BSY17_741. Alternatively: Decanoyl-[acp] + NADP+ <=> trans-Dec-2-enoyl-[acp] + NADPH + H+ (R04962, EC 1.3.1.10). Catalysed by enoyl-[acyl-carrier protein] reductase I: BSY17_1775.
17. Decanoyl-[acp] + Malonyl-[acyl-carrier protein] => 3-Oxododecanoyl-[acp]. Decanoyl-[acp] + Malonyl-[acyl-carrier protein] <=> 3-Oxododecanoyl-[acp] + CO2 + Acyl-carrier protein (R04963, EC 2.3.1.179). Catalysed by 3-oxoacyl-[acyl-carrier-protein] synthase II: fabF.
18. 3-Oxododecanoyl-[acp] => (3R)-3-Hydroxydodecanoyl-[acyl-carrier protein]. (3R)-3-Hydroxydodecanoyl-[acyl-carrier protein] + NADP+ <=> 3-Oxododecanoyl-[acp] + NADPH + H+ (R04964, EC 1.1.1.100). Catalysed by 3-oxoacyl-[acyl-carrier protein] reductase: BSY17_2025, fabG, BSY17_3906.
19. (3R)-3-Hydroxydodecanoyl-[acyl-carrier protein] => trans-Dodec-2-enoyl-[acp]. (3R)-3-Hydroxydodecanoyl-[acyl-carrier protein] <=> trans-Dodec-2-enoyl-[acp] + H2O (R04965, EC 4.2.1.59). Catalysed by 3-hydroxyacyl-[acyl-carrier-protein] dehydratase: fabZ.
20. trans-Dodec-2-enoyl-[acp] => Dodecanoyl-[acyl-carrier protein]. Dodecanoyl-[acyl-carrier protein] + NAD+ <=> trans-Dodec-2-enoyl-[acp] + NADH + H+ (R04724, EC 1.3.1.9). Catalysed by enoyl-[acyl-carrier protein] reductase I: BSY17_1775; enoyl-[acyl-carrier protein] reductase II: BSY17_741. Alternatively: Dodecanoyl-[acyl-carrier protein] + NADP+ <=> trans-Dodec-2-enoyl-[acp] + NADPH + H+ (R04725, EC 1.3.1.10). Catalysed by enoyl-[acyl-carrier protein] reductase I: BSY17_1775.
21. Dodecanoyl-[acyl-carrier protein] + Malonyl-[acyl-carrier protein] => 3-Oxotetradecanoyl-[acp]. Dodecanoyl-[acyl-carrier protein] + Malonyl-[acyl-carrier protein] <=> 3-Oxotetradecanoyl-[acp] + CO2 + Acyl-carrier protein (R04726, EC 2.3.1.179). Catalysed by 3-oxoacyl-[acyl-carrier-protein] synthase II: fabF.
22. 3-Oxotetradecanoyl-[acp] => (3R)-3-Hydroxytetradecanoyl-[acyl-carrier protein]. (3R)-3-Hydroxytetradecanoyl-[acyl-carrier protein] + NADP+ <=> 3-Oxotetradecanoyl-[acp] + NADPH + H+ (R04566, EC 1.1.1.100). Catalysed by 3-oxoacyl-[acyl-carrier protein] reductase: BSY17_2025, fabG, BSY17_3906.
23. (3R)-3-Hydroxytetradecanoyl-[acyl-carrier protein] => trans-Tetradec-2-enoyl-[acp]. (3R)-3-Hydroxytetradecanoyl-[acyl-carrier protein] <=> trans-Tetradec-2-enoyl-[acp] + H2O (R04568, EC 4.2.1.59). Catalysed by 3-hydroxyacyl-[acyl-carrier-protein] dehydratase: fabZ.
24. trans-Tetradec-2-enoyl-[acp] => Tetradecanoyl-[acp]. Tetradecanoyl-[acp] + NAD+ <=> trans-Tetradec-2-enoyl-[acp] + NADH + H+ (R04966, EC 1.3.1.9). Catalysed by enoyl-[acyl-carrier protein] reductase I: BSY17_1775; enoyl-[acyl-carrier protein] reductase II: BSY17_741. Alternatively: Tetradecanoyl-[acp] + NADP+ <=> trans-Tetradec-2-enoyl-[acp] + NADPH + H+ (R04967, EC 1.3.1.10). Catalysed by enoyl-[acyl-carrier protein] reductase I: BSY17_1775.
25. Tetradecanoyl-[acp] + Malonyl-[acyl-carrier protein] => 3-Oxohexadecanoyl-[acp]. Tetradecanoyl-[acp] + Malonyl-[acyl-carrier protein] <=> 3-Oxohexadecanoyl-[acp] + CO2 + Acyl-carrier protein (R04968, EC 2.3.1.179). Catalysed by 3-oxoacyl-[acyl-carrier-protein] synthase II: fabF.
26. 3-Oxohexadecanoyl-[acp] => (3R)-3-Hydroxypalmitoyl-[acyl-carrier protein]. (3R)-3-Hydroxypalmitoyl-[acyl-carrier protein] + NADP+ <=> 3-Oxohexadecanoyl-[acp] + NADPH + H+ (R04543, EC 1.1.1.100). Catalysed by 3-oxoacyl-[acyl-carrier protein] reductase: BSY17_2025, fabG, BSY17_3906.
27. (3R)-3-Hydroxypalmitoyl-[acyl-carrier protein] => trans-Hexadec-2-enoyl-[acp]. (3R)-3-Hydroxypalmitoyl-[acyl-carrier protein] <=> trans-Hexadec-2-enoyl-[acp] + H2O (R04544, EC 4.2.1.59). Catalysed by 3-hydroxyacyl-[acyl-carrier-protein] dehydratase: fabZ.
28. trans-Hexadec-2-enoyl-[acp] => Hexadecanoyl-[acp]. Hexadecanoyl-[acp] + NAD+ <=> trans-Hexadec-2-enoyl-[acp] + NADH + H+ (R04969, EC 1.3.1.9). Catalysed by enoyl-[acyl-carrier protein] reductase I: BSY17_1775; enoyl-[acyl-carrier protein] reductase II: BSY17_741. Alternatively: Hexadecanoyl-[acp] + NADP+ <=> trans-Hexadec-2-enoyl-[acp] + NADPH + H+ (R04970, EC 1.3.1.10). Catalysed by enoyl-[acyl-carrier protein] reductase I: BSY17_1775.

Reaction sequence 2 (genes listed for only part of it)
1. Palmitoyl-CoA => trans-Hexadec-2-enoyl-CoA. Palmitoyl-CoA + FAD <=> trans-Hexadec-2-enoyl-CoA + FADH2 (R01279, EC 1.3.8.7). Catalysed by acyl-CoA dehydrogenase: BSY17_3463, BSY17_569.
2. trans-Hexadec-2-enoyl-CoA <=> (S)-3-Hydroxyhexadecanoyl-CoA. (S)-3-Hydroxyhexadecanoyl-CoA <=> trans-Hexadec-2-enoyl-CoA + H2O (R04738, EC 4.2.1.17). Catalysed by enoyl-CoA hydratase: BSY17_2700; 3-hydroxyacyl-CoA dehydrogenase / enoyl-CoA hydratase / 3-hydroxybutyryl-CoA epimerase: BSY17_2694.
3. (S)-3-Hydroxyhexadecanoyl-CoA <=> 3-Oxopalmitoyl-CoA. (S)-3-Hydroxyhexadecanoyl-CoA + NAD+ <=> 3-Oxopalmitoyl-CoA + NADH + H+ (R04737, EC 1.1.1.35). Catalysed by 3-hydroxyacyl-CoA dehydrogenase / enoyl-CoA hydratase / 3-hydroxybutyryl-CoA epimerase: BSY17_2694.
4. 3-Oxopalmitoyl-CoA <=> Tetradecanoyl-CoA + Acetyl-CoA. Tetradecanoyl-CoA + Acetyl-CoA <=> CoA + 3-Oxopalmitoyl-CoA (R03991, EC 2.3.1.16). Catalysed by acetyl-CoA acyltransferase: BSY17_3804.
5. Tetradecanoyl-CoA => trans-Tetradec-2-enoyl-CoA. Tetradecanoyl-CoA + FAD <=> trans-Tetradec-2-enoyl-CoA + FADH2 (R03990, EC 1.3.8.7). Catalysed by acyl-CoA dehydrogenase: BSY17_3463, BSY17_569.
6. trans-Tetradec-2-enoyl-CoA <=> (S)-3-Hydroxytetradecanoyl-CoA. (S)-3-Hydroxytetradecanoyl-CoA <=> trans-Tetradec-2-enoyl-CoA + H2O (R04740, EC 4.2.1.17). Catalysed by enoyl-CoA hydratase: BSY17_2700; 3-hydroxyacyl-CoA dehydrogenase / enoyl-CoA hydratase / 3-hydroxybutyryl-CoA epimerase: BSY17_2694.
7. (S)-3-Hydroxytetradecanoyl-CoA <=> 3-Oxotetradecanoyl-CoA. (S)-3-Hydroxytetradecanoyl-CoA + NAD+ <=> 3-Oxotetradecanoyl-CoA + NADH (R04739, EC 1.1.1.35). Catalysed by 3-hydroxyacyl-CoA dehydrogenase / enoyl-CoA hydratase / 3-hydroxybutyryl-CoA epimerase: BSY17_2694.
8. 3-Oxotetradecanoyl-CoA <=> Lauroyl-CoA + Acetyl-CoA. Lauroyl-CoA + Acetyl-CoA <=> CoA + 3-Oxotetradecanoyl-CoA (R03858, EC 2.3.1.16). Catalysed by acetyl-CoA acyltransferase: BSY17_3804.
9. Lauroyl-CoA => 2-trans-Dodecenoyl-CoA. Lauroyl-CoA + FAD <=> 2-trans-Dodecenoyl-CoA + FADH2 (R03857, EC 1.3.8.7). Catalysed by acyl-CoA dehydrogenase: BSY17_3463, BSY17_569.
10. 2-trans-Dodecenoyl-CoA <=> (S)-3-Hydroxydodecanoyl-CoA. (S)-3-Hydroxydodecanoyl-CoA <=> 2-trans-Dodecenoyl-CoA + H2O (R04170, EC 4.2.1.17). Catalysed by enoyl-CoA hydratase: BSY17_2700; 3-hydroxyacyl-CoA dehydrogenase / enoyl-CoA hydratase / 3-hydroxybutyryl-CoA epimerase: BSY17_2694.
11. (S)-3-Hydroxydodecanoyl-CoA <=> 3-Oxododecanoyl-CoA. (S)-3-Hydroxydodecanoyl-CoA + NAD+ <=> 3-Oxododecanoyl-CoA + NADH + H+ (R04741, EC 1.1.1.35). Catalysed by 3-hydroxyacyl-CoA dehydrogenase / enoyl-CoA hydratase / 3-hydroxybutyryl-CoA epimerase: BSY17_2694.
12. 3-Oxododecanoyl-CoA <=> Decanoyl-CoA + Acetyl-CoA. Decanoyl-CoA + Acetyl-CoA <=> CoA + 3-Oxododecanoyl-CoA (R04742, EC 2.3.1.16). Catalysed by acetyl-CoA acyltransferase: BSY17_3804.
13. Decanoyl-CoA => trans-Dec-2-enoyl-CoA. Decanoyl-CoA + FAD <=> trans-Dec-2-enoyl-CoA + FADH2 (R04754, EC 1.3.8.7). Catalysed by acyl-CoA dehydrogenase: BSY17_3463, BSY17_569.
14. trans-Dec-2-enoyl-CoA <=> (S)-Hydroxydecanoyl-CoA. (S)-Hydroxydecanoyl-CoA <=> trans-Dec-2-enoyl-CoA + H2O (R04744, EC 4.2.1.17). Catalysed by enoyl-CoA hydratase: BSY17_2700; 3-hydroxyacyl-CoA dehydrogenase / enoyl-CoA hydratase / 3-hydroxybutyryl-CoA epimerase: BSY17_2694.
15. (S)-Hydroxydecanoyl-CoA <=> 3-Oxodecanoyl-CoA. Reaction R04743. No gene is listed for this step.
16. 3-Oxodecanoyl-CoA <=> Octanoyl-CoA + Acetyl-CoA. Octanoyl-CoA + Acetyl-CoA <=> CoA + 3-Oxodecanoyl-CoA (R03778, EC 2.3.1.16). Catalysed by acetyl-CoA acyltransferase: BSY17_3804.
17. Octanoyl-CoA => trans-Oct-2-enoyl-CoA. Octanoyl-CoA + FAD <=> trans-Oct-2-enoyl-CoA + FADH2 (R03777, EC 1.3.8.7). Catalysed by acyl-CoA dehydrogenase: BSY17_3463, BSY17_569.
18. trans-Oct-2-enoyl-CoA <=> (S)-3-Hydroxyoctanoyl-CoA. (S)-3-Hydroxyoctanoyl-CoA <=> trans-Oct-2-enoyl-CoA + H2O (R04746, EC 4.2.1.17). Catalysed by enoyl-CoA hydratase: BSY17_2700; 3-hydroxyacyl-CoA dehydrogenase / enoyl-CoA hydratase / 3-hydroxybutyryl-CoA epimerase: BSY17_2694.
19. (S)-3-Hydroxyoctanoyl-CoA <=> 3-Oxooctanoyl-CoA. (S)-3-Hydroxyoctanoyl-CoA + NAD+ <=> 3-Oxooctanoyl-CoA + NADH + H+ (R04745, EC 1.1.1.35). Catalysed by 3-hydroxyacyl-CoA dehydrogenase / enoyl-CoA hydratase / 3-hydroxybutyryl-CoA epimerase: BSY17_2694.
20. 3-Oxooctanoyl-CoA <=> Hexanoyl-CoA + Acetyl-CoA. Hexanoyl-CoA + Acetyl-CoA <=> CoA + 3-Oxooctanoyl-CoA (R04747, EC 2.3.1.16). Catalysed by acetyl-CoA acyltransferase: BSY17_3804.
21. Hexanoyl-CoA => trans-Hex-2-enoyl-CoA. Hexanoyl-CoA + FAD <=> trans-Hex-2-enoyl-CoA + FADH2 (R04751, EC 1.3.8.7). Catalysed by acyl-CoA dehydrogenase: BSY17_3463, BSY17_569.
22. trans-Hex-2-enoyl-CoA <=> (S)-Hydroxyhexanoyl-CoA. (S)-Hydroxyhexanoyl-CoA <=> trans-Hex-2-enoyl-CoA + H2O (R04749, EC 4.2.1.17). Catalysed by enoyl-CoA hydratase: BSY17_2700; 3-hydroxyacyl-CoA dehydrogenase / enoyl-CoA hydratase / 3-hydroxybutyryl-CoA epimerase: BSY17_2694.
23. (S)-Hydroxyhexanoyl-CoA <=> 3-Oxohexanoyl-CoA. (S)-Hydroxyhexanoyl-CoA + NAD+ <=> 3-Oxohexanoyl-CoA + NADH + H+ (R04748, EC 1.1.1.35). Catalysed by 3-hydroxyacyl-CoA dehydrogenase / enoyl-CoA hydratase / 3-hydroxybutyryl-CoA epimerase: BSY17_2694.
24. 3-Oxohexanoyl-CoA <=> Butanoyl-CoA + Acetyl-CoA. Acetyl-CoA + Butanoyl-CoA <=> CoA + 3-Oxohexanoyl-CoA (R01177, EC 2.3.1.16, 2.3.1.9). Catalysed by acetyl-CoA C-acetyltransferase: BSY17_263, BSY17_2695, BSY17_3804, BSY17_3807, BSY17_3844.
25. Butanoyl-CoA <=> Crotonoyl-CoA. Butanoyl-CoA + FAD <=> FADH2 + Crotonoyl-CoA (R01175, EC 1.3.8.7). Catalysed by acyl-CoA dehydrogenase: BSY17_3463, BSY17_569.
26. Crotonoyl-CoA <=> (S)-3-Hydroxybutanoyl-CoA. (S)-3-Hydroxybutanoyl-CoA <=> Crotonoyl-CoA + H2O (R03026, EC 4.2.1.17). Catalysed by enoyl-CoA hydratase: BSY17_2700; 3-hydroxyacyl-CoA dehydrogenase / enoyl-CoA hydratase / 3-hydroxybutyryl-CoA epimerase: BSY17_2694.
27. (S)-3-Hydroxybutanoyl-CoA <=> Acetoacetyl-CoA. (S)-3-Hydroxybutanoyl-CoA + NAD+ <=> Acetoacetyl-CoA + NADH + H+ (R01975, EC 1.1.1.35). Catalysed by 3-hydroxyacyl-CoA dehydrogenase / enoyl-CoA hydratase / 3-hydroxybutyryl-CoA epimerase: BSY17_2694.
28. Acetoacetyl-CoA <=> Acetyl-CoA. 2 Acetyl-CoA <=> CoA + Acetoacetyl-CoA (R00238, EC 2.3.1.16, 2.3.1.9). Catalysed by acetyl-CoA C-acetyltransferase: BSY17_263, BSY17_2695, BSY17_3804, BSY17_3807, BSY17_3844.

Reaction sequence 3 (genes listed for only part of it)
1. Acetyl-CoA => Malonyl-CoA. ATP + Acetyl-CoA + HCO3- <=> ADP + Orthophosphate + Malonyl-CoA (R00742, EC 6.4.1.2). Catalysed by acetyl-CoA carboxylase, biotin carboxylase subunit: accC (BSY17_2205); acetyl-CoA carboxylase carboxyl transferase subunit alpha: accA (BSY17_2441); acetyl-CoA carboxylase carboxyl transferase subunit beta: accD (BSY17_133); acetyl-CoA carboxylase biotin carboxyl carrier protein: accB (BSY17_2206).
2. Malonyl-CoA => Malonyl-[acyl-carrier protein]. Malonyl-CoA + Acyl-carrier protein <=> CoA + Malonyl-[acyl-carrier protein] (R01626, EC 2.3.1.39). Catalysed by [acyl-carrier-protein] S-malonyltransferase: fabD (BSY17_2728).
3. From the substrate of step 1: Acetyl-CoA => Acetyl-[acyl-carrier protein]. Reaction R01624. No gene is listed for this step.
4. Acetyl-[acyl-carrier protein] + Malonyl-[acyl-carrier protein] => Acetoacetyl-[acp]. Reaction R04355 (fabF), as in step 1 of reaction sequence 1.
- Alternative to steps 3-4: Acetyl-CoA + Malonyl-[acyl-carrier protein] => Acetoacetyl-[acp]. Acetyl-CoA + Malonyl-[acyl-carrier protein] <=> Acetoacetyl-[acp] + CoA + CO2 (R10707, EC 2.3.1.180). Catalysed by 3-oxoacyl-[acyl-carrier-protein] synthase III: fabH (BSY17_1826).

Further reactions
- Hexadecanoic acid => Palmitoyl-CoA. ATP + Hexadecanoic acid + CoA <=> AMP + Palmitoyl-CoA + Diphosphate (R01280, EC 6.2.1.3). Catalysed by long-chain-fatty-acid---CoA ligase: BSY17_1479, BSY17_317.
- Hexadecanoyl-[acp] => 3-Oxostearoyl-[acp]. Hexadecanoyl-[acp] + Malonyl-[acyl-carrier protein] <=> 3-Oxostearoyl-[acp] + Acyl-carrier protein + CO2 (R07762, EC 2.3.1.179). Catalysed by 3-oxoacyl-[acyl-carrier-protein] synthase II: fabF.
- 3-Oxostearoyl-[acp] => (3R)-3-Hydroxyoctadecanoyl-[acyl-carrier protein]. 3-Oxostearoyl-[acp] + NADPH + H+ <=> (3R)-3-Hydroxyoctadecanoyl-[acyl-carrier protein] + NADP+ (R07763, EC 1.1.1.100). Catalysed by 3-oxoacyl-[acyl-carrier protein] reductase: BSY17_2025, fabG, BSY17_3906.
- (3R)-3-Hydroxyoctadecanoyl-[acyl-carrier protein] => (2E)-Octadecenoyl-[acp]. (3R)-3-Hydroxyoctadecanoyl-[acyl-carrier protein] <=> (2E)-Octadecenoyl-[acp] + H2O (R07764, EC 2.3.1.-, 4.2.1.-). Catalysed by 3-hydroxyacyl-[acyl-carrier-protein] dehydratase: fabZ.
- (2E)-Octadecenoyl-[acp] => Octadecanoyl-[acyl-carrier protein]. (2E)-Octadecenoyl-[acp] + NADH + H+ <=> Octadecanoyl-[acyl-carrier protein] + NAD+ (R07765, EC 1.3.1.9). Catalysed by enoyl-[acyl-carrier protein] reductase I: BSY17_1775; enoyl-[acyl-carrier protein] reductase II: BSY17_741.

Name of this pathway: Fatty acid metabolism - Sphingobium sp. RAC03
KEGG pathway sphr01212
Class: Pathway map

Modules complete in this genome
- beta-Oxidation, acyl-CoA synthesis (M00086)
- Fatty acid biosynthesis, initiation (M00082)
- Fatty acid biosynthesis, elongation (M00083)
- beta-Oxidation (M00087)

Related pathways
- Citrate cycle (TCA cycle)
